bin_126 (David-Lee86/min-com-choc): L-methionine degradation I (to L-homocysteine)
Organism: an organism or community that the file does not name
3 reactions and 5 genes.

- ATP + L-methionine + H2O → S-adenosyl-L-methionine + phosphate + diphosphate in the cytosol. ATP:L-methione S-adenosyltransferase, encoded by (bin_126_contig2_402154_402864_+) or (bin_126_contig2_403026_403340_+).
- S-adenosyl-L-methionine + a demethylated methyl donor → S-adenosyl-L-homocysteine + a methylated methyl donor + H+ in the cytosol. RXN-7605, no gene assigned.
- S-adenosyl-L-homocysteine + H2O → L-homocysteine + adenosine in the cytosol. S-Adenosyl-L-homocysteine hydrolase, encoded by (bin_126_contig2_891295_891822_-) or (bin_126_contig2_891065_891217_-) or (bin_126_contig2_891840_892277_-).